Glutamate metabolism in Escherichia coli 94 0618
Subsystem of AGORA2 Escherichia coli 94 0618, a genome-scale metabolic model of Escherichia coli 94 0618, version 2.01. It holds 12 reactions and 22 genes.

reaction | equation | compartment | EC | gene rule | PMID
GLUHL: D-Glutamate hydro-lyase (cyclizing) | D-Glutamate ⇌ 5-Oxo-D-proline + Water | cytosol | - | BD84_RS09020 | -
GLUR: glutamate racemase | D-Glutamate ⇌ L-glutamate | cytosol | 5.1.1.3 | 1005405.3.4867.peg | -
ABTAr: 4-aminobutyrate transaminase | 4-Aminobutanoate + 2-Oxoglutarate ⇌ L-glutamate + Succinic semialdehyde | cytosol | 2.6.1.19 | BD84_RS08820 or BD84_RS15865 | -
ALATA_L: L-Alanine Transaminase | 2-Oxoglutarate + L-alanine ⇌ L-glutamate + Pyruvate | cytosol | 2.6.1.2 | 1005405.3.3005.peg | -
G1PT: ATP:L-glutamate 1-phosphotransferase | ATP + L-glutamate + proton ⇌ ADP + L-Glutamyl 1-phosphate | cytosol | - | BD84_RS07490 or WP_001301560.1 | -
GLNS: Glutamine Synthetase | ATP + L-glutamate + Ammonium → ADP + L-glutamine + proton + hydrogenphosphate | cytosol | 6.3.1.2 | 1005405.3.4750_18.peg | -
GLUN: glutaminase | L-glutamine + Water → L-glutamate + Ammonium | cytosol | 1.4.1.13, 1.4.7.1, 3.5.1.2, 3.5.1.38, 4.3.3.6, 6.3.4.2, 6.3.5.2, 6.3.5.4, 6.3.5.5 | 1005405.3.2071.peg or 1005405.3.651.peg | -
GLUDC: Glutamate Decarboxylase | L-glutamate + proton → 4-Aminobutanoate + Carbon dioxide | cytosol | 4.1.1.15 | (BD84_RS04550 or WP_000358920.1 or WP_001449236.1 or BD84_RS15175) or (WP_000978640.1 or WP_001295380.1) | -
GLUOX: L-Glutamate:NADP+ oxidoreductase (transaminating) | 2 L-glutamate + Nicotinamide adenine dinucleotide phosphate ⇌ 2-Oxoglutarate + L-glutamine + proton + Nicotinamide adenine dinucleotide phosphate - reduced | cytosol | 1.4.1.13 | (BD84_RS08965 or BD84_RS06060) and BD84_RS06065 | -
GLUSx: glutamate synthase (NADH2) | 2-Oxoglutarate + L-glutamine + proton + Nicotinamide adenine dinucleotide - reduced → 2 L-glutamate + Nicotinamide adenine dinucleotide | cytosol | 1.4.1.13 | 1005405.3.4008_1.peg or 1005405.3.4009_2.peg | -
P5CD: 1-pyrroline-5-carboxylate dehydrogenase | 1-Pyrroline-5-carboxylate + 2 Water + Nicotinamide adenine dinucleotide → L-glutamate + proton + Nicotinamide adenine dinucleotide - reduced | cytosol | 1.5.1.12 | BD84_RS18445 | -
PUTA3: 1-pyrroline-5-carboxylate dehydrogenase | L-Glutamate 5-semialdehyde + Water + Nicotinamide adenine dinucleotide → L-glutamate + 2 proton + Nicotinamide adenine dinucleotide - reduced | cytosol | 1.5.1.12 | BD84_RS18445 | -